Pentose and glucuronate interconversions in Streptococcus mutans NVAB
Subsystem of AGORA2 Streptococcus mutans NVAB, a genome-scale metabolic model of Streptococcus mutans NVAB, version 2.01. It holds 10 reactions and 13 genes.

- D-Arabinonate <=> 2-Dehydro-3-deoxy-D-xylonate + H2O in the cytosol. D-Arabinonate hydro-lyase, encoded by I6L88_RS06480 [WP_002268843.1] or I6L88_RS01820 [WP_002280308.1].
- L-arabinitol + NADP+ <=> L-arabinose + H+ + NADPH in the cytosol. L-arabinitol:NADP oxidoreductase (EC 1.1.1.21), encoded by SMU53_RS05760.
- L-arabinose <=> L-Ribulose in the cytosol. L-arabinose isomerase (EC 5.3.1.4), encoded by manA [WP_002280421.1] or SMU53_RS00225.
- D-ribose <=> D-ribulose in the cytosol. D ribose aldose ketose isomerase, encoded by SMU53_RS01480.
- ATP + D-Galacturonate <=> ADP + D-Galacturonate 1-phosphate in the cytosol. ATP:D-galacturonate 1-phosphotransferase, encoded by udk [WP_002276314.1].
- D-glucuronate <=> D-Fructuronate in the cytosol. glucuronate isomerase (D-glucuronate) (EC 5.3.1.12), encoded by hisA [WP_002271070.1].
- D-Galacturonate <=> D-Tagaturonate in the cytosol. glucuronate isomerase (D-galacturonate) (EC 5.3.1.12), encoded by hisA [WP_002271070.1].
- L-Ribulose 5-phosphate <=> L-Xylulose 5-phosphate in the cytosol. L-ribulose-5-phosphate 3-epimerase (EC 5.1.3.22, 5.-.-.-), encoded by 857140.3.1450_38.peg.
- L-Ribulose 5-phosphate <=> D-xylulose 5-phosphate(2-) in the cytosol. L-ribulose-phosphate 4-epimerase (EC 5.1.3.4), encoded by I6L88_RS07620 [WP_002267005.1] or SMU53_RS06915.
- aldehydo-D-xylose <=> D-xylulose in the cytosol. xylose isomerase (EC 5.3.1.5), encoded by SMU53_RS06035 or I6L88_RS07480 [WP_002266501.1].

Genes: I6L88_RS06480, I6L88_RS01820, SMU53_RS05760, manA, SMU53_RS00225, SMU53_RS01480, udk, hisA, 857140.3.1450_38.peg, I6L88_RS07620, SMU53_RS06915, SMU53_RS06035, I6L88_RS07480